Squalene and cholesterol synthesis in Leuconostoc mesenteroides
Subsystem of Leuconostoc_mesenteroides_subsp_cremoris_ATCC_19254 (opencobra/cobratoolbox), a genome-scale metabolic model of Leuconostoc mesenteroides. It holds 5 reactions and 5 genes.

1. Hydroxymethylglutaryl CoA synthase (HMGCOAS), EC 2.3.3.10
   Coenzyme A + proton + Hydroxymethylglutaryl-CoA <-> Acetoacetyl-CoA + Acetyl-CoA + Water  (cytosol)
   Genes: 586220.3.peg.529

2. Mevalonate Kinase (ATP) Cytosol (MEVK1c)
   ATP + (R)-mevalonate -> (R)-5-phosphonatomevalonate(3-) + ADP + proton  (cytosol)
   Genes: 586220.3.peg.229

3. Phosphomevalonate Kinase, Cytosol (PMEVKc)
   (R)-5-phosphonatomevalonate(3-) + ATP -> (R)-5-Diphosphomevalonate + ADP  (cytosol)
   Genes: 586220.3.peg.231

4. Diphosphomevalonate Decarboxylase, Cytosol (DPMVDc)
   (R)-5-Diphosphomevalonate + ATP -> ADP + carbon dioxide + Isopentenyl diphosphate + hydrogenphosphate  (cytosol)
   Genes: 586220.3.peg.230

5. Isopentenyl-Diphosphate D-Isomerase (IPDDI), EC 5.3.3.2
   Isopentenyl diphosphate <-> Dimethylallyl diphosphate  (cytosol)
   Genes: 586220.3.peg.232